AGORA2 Staphylococcus aureus HIF003 B2N C: Tetrahydrobiopterin metabolism
Organism: Staphylococcus aureus HIF003 B2N C
3 reactions and 2 genes.

1. 6, 7-Dihydropteridine Reductase, EC 1.5.1.34
   6,7-dihydrobiopterin + proton + Nicotinamide adenine dinucleotide - reduced => Nicotinamide adenine dinucleotide + 5,6,7,8-tetrahydrobiopterin  (cytosol)
   Genes: SW1_RS13605

2. GTP Cyclohydrolase I, EC 3.5.4.16
   GTP + Water => 7,8-dihydroneopterin 3-triphosphate(4-) + Formate + proton  (cytosol)
   Genes: 1156998.3.49_2.peg

3. NADPH:6, 7-Dihydropteridine Oxidoreductase Ec:1.5.1.34
   6,7-dihydrobiopterin + proton + Nicotinamide adenine dinucleotide phosphate - reduced => Nicotinamide adenine dinucleotide phosphate + 5,6,7,8-tetrahydrobiopterin  (cytosol)
   Genes: SW1_RS13605

Genes: SW1_RS13605, 1156998.3.49_2.peg